Pathway: Biosynthesis of cofactors - Mannheimia haemolytica D174
KEGG pathway mhao01240
Organism: Mannheimia haemolytica D174 (Prokaryotes > Bacteria > other Gammaproteobacteria > Mannheimia)
Derived from the reference map by orthology, which does not show that the pathway is active here.
Class: Pathway map

Heme biosynthesis, plants and bacteria, glutamate => heme (module M00121, complete in this genome)
Step 1: L-Glutamate => L-Glutamyl-tRNA(Glu). tRNA(Glu) + L-Glutamate + ATP <=> L-Glutamyl-tRNA(Glu) + Diphosphate + AMP (R05578, EC 6.1.1.17). Catalysed by glutamyl-tRNA synthetase: gltX (J451_05820).
Step 2: L-Glutamyl-tRNA(Glu) => (S)-4-Amino-5-oxopentanoate. L-Glutamyl-tRNA(Glu) + NADPH + H+ <=> (S)-4-Amino-5-oxopentanoate + tRNA(Glu) + NADP+ (R04109, EC 1.2.1.70). Catalysed by glutamyl-tRNA reductase: hemA (J451_12455).
Step 3: (S)-4-Amino-5-oxopentanoate => 5-Aminolevulinate. 5-Aminolevulinate <=> (S)-4-Amino-5-oxopentanoate (R02272, EC 5.4.3.8). Catalysed by glutamate-1-semialdehyde 2,1-aminomutase: J451_07025.
Step 4: 5-Aminolevulinate => Porphobilinogen. 2 5-Aminolevulinate <=> Porphobilinogen + 2 H2O (R00036, EC 4.2.1.24). Catalysed by porphobilinogen synthase: J451_06360.
Step 5: Porphobilinogen => Hydroxymethylbilane. 4 Porphobilinogen + H2O <=> Hydroxymethylbilane + 4 Ammonia (R00084, EC 2.5.1.61). Catalysed by hydroxymethylbilane synthase: J451_04085.
Step 6: Hydroxymethylbilane => Uroporphyrinogen III. Hydroxymethylbilane <=> Uroporphyrinogen III + H2O (R03165, EC 4.2.1.75). Catalysed by uroporphyrinogen-III synthase: J451_04080.
Step 7: Uroporphyrinogen III => Coproporphyrinogen III. Uroporphyrinogen III <=> Coproporphyrinogen III + 4 CO2 (R03197, EC 4.1.1.37). Catalysed by uroporphyrinogen decarboxylase: hemE (J451_05670).
Step 8: Coproporphyrinogen III => Protoporphyrinogen IX. Coproporphyrinogen III + 2 S-Adenosyl-L-methionine <=> Protoporphyrinogen IX + 2 CO2 + 2 L-Methionine + 2 5'-Deoxyadenosine (R06895, EC 1.3.98.3). Catalysed by oxygen-independent coproporphyrinogen III oxidase: J451_03455.
Step 9: Protoporphyrinogen IX => Protoporphyrin. Protoporphyrinogen IX + 3 Quinone <=> Protoporphyrin + 3 Hydroquinone (R09489, EC 1.3.5.3). Catalysed by menaquinone-dependent protoporphyrinogen oxidase: J451_07550.
Step 10: Protoporphyrin => Heme. Protoporphyrin + Fe2+ <=> Heme + 2 H+ (R00310, EC 4.98.1.1). Catalysed by protoporphyrin/coproporphyrin ferrochelatase: J451_10195.

Pimeloyl-ACP biosynthesis, BioC-BioH pathway, malonyl-ACP => pimeloyl-ACP (module M00572, complete in this genome)
Step 1: Malonyl-[acyl-carrier protein] => Malonyl-[acp] methyl ester. S-Adenosyl-L-methionine + Malonyl-[acyl-carrier protein] <=> S-Adenosyl-L-homocysteine + Malonyl-[acp] methyl ester (R09543, EC 2.1.1.197). Catalysed by malonyl-CoA O-methyltransferase: J451_12680.
Step 2: Malonyl-[acp] methyl ester => 3-Ketoglutaryl-[acp] methyl ester. Malonyl-[acp] methyl ester + Malonyl-[acyl-carrier protein] <=> 3-Ketoglutaryl-[acp] methyl ester + CO2 + Acyl-carrier protein (R10115, EC 2.3.1.179, 2.3.1.41). Catalysed by 3-oxoacyl-[acyl-carrier-protein] synthase I: J451_04865; 3-oxoacyl-[acyl-carrier-protein] synthase II: J451_07140.
Step 3: 3-Ketoglutaryl-[acp] methyl ester => 3-Hydroxyglutaryl-[acp] methyl ester. 3-Ketoglutaryl-[acp] methyl ester + NADPH + H+ <=> 3-Hydroxyglutaryl-[acp] methyl ester + NADP+ (R10116, EC 1.1.1.100). Catalysed by 3-oxoacyl-[acyl-carrier protein] reductase: fabG (J451_06495), fabG (J451_07145).
Step 4: 3-Hydroxyglutaryl-[acp] methyl ester => Enoylglutaryl-[acp] methyl ester. 3-Hydroxyglutaryl-[acp] methyl ester <=> Enoylglutaryl-[acp] methyl ester + H2O (R10117, EC 4.2.1.59). Catalysed by 3-hydroxyacyl-[acyl-carrier-protein] dehydratase: J451_13285.
Step 5: Enoylglutaryl-[acp] methyl ester => Glutaryl-[acp] methyl ester. Enoylglutaryl-[acp] methyl ester + NADPH + H+ <=> Glutaryl-[acp] methyl ester + NADP+ (R10118, EC 1.3.1.10). Catalysed by enoyl-[acyl-carrier protein] reductase I: J451_01430.
Step 6: Glutaryl-[acp] methyl ester => 3-Ketopimeloyl-[acp] methyl ester. Glutaryl-[acp] methyl ester + Malonyl-[acyl-carrier protein] <=> 3-Ketopimeloyl-[acp] methyl ester + CO2 + Acyl-carrier protein (R10119, EC 2.3.1.179, 2.3.1.41). Catalysed by 3-oxoacyl-[acyl-carrier-protein] synthase I: J451_04865; 3-oxoacyl-[acyl-carrier-protein] synthase II: J451_07140.
Step 7: 3-Ketopimeloyl-[acp] methyl ester => 3-Hydroxypimeloyl-[acp] methyl ester. 3-Ketopimeloyl-[acp] methyl ester + NADPH + H+ <=> 3-Hydroxypimeloyl-[acp] methyl ester + NADP+ (R10120, EC 1.1.1.100). Catalysed by 3-oxoacyl-[acyl-carrier protein] reductase: fabG.
Step 8: 3-Hydroxypimeloyl-[acp] methyl ester => Enoylpimeloyl-[acp] methyl ester. 3-Hydroxypimeloyl-[acp] methyl ester <=> Enoylpimeloyl-[acp] methyl ester + H2O (R10121, EC 4.2.1.59). Catalysed by 3-hydroxyacyl-[acyl-carrier-protein] dehydratase: J451_13285.
Step 9: Enoylpimeloyl-[acp] methyl ester => Pimeloyl-[acyl-carrier protein] methyl ester. Enoylpimeloyl-[acp] methyl ester + NADPH + H+ <=> Pimeloyl-[acyl-carrier protein] methyl ester + NADP+ (R10122, EC 1.3.1.10). Catalysed by enoyl-[acyl-carrier protein] reductase I: J451_01430.
Step 10: Pimeloyl-[acyl-carrier protein] methyl ester => Pimeloyl-[acyl-carrier protein]. Pimeloyl-[acyl-carrier protein] methyl ester + H2O <=> Pimeloyl-[acyl-carrier protein] + Methanol (R09725, EC 3.1.1.85). Catalysed by pimeloyl-[acyl-carrier protein] methyl ester esterase: J451_12685.

Menaquinone biosynthesis, chorismate (+ polyprenyl-PP) => menaquinol (module M00116, complete in this genome)
Step 1: Chorismate <=> Isochorismate (R01717, EC 5.4.4.2). Catalysed by menaquinone-specific isochorismate synthase: J451_04360.
Step 2: Isochorismate => 2-Succinyl-5-enolpyruvyl-6-hydroxy-3-cyclohexene-1-carboxylate. Isochorismate + 2-Oxoglutarate <=> 2-Succinyl-5-enolpyruvyl-6-hydroxy-3-cyclohexene-1-carboxylate + CO2 (R08165, EC 2.2.1.9). Catalysed by 2-succinyl-5-enolpyruvyl-6-hydroxy-3-cyclohexene-1-carboxylate synthase: J451_09560.
Step 3: 2-Succinyl-5-enolpyruvyl-6-hydroxy-3-cyclohexene-1-carboxylate => (1R,6R)-6-Hydroxy-2-succinylcyclohexa-2,4-diene-1-carboxylate. 2-Succinyl-5-enolpyruvyl-6-hydroxy-3-cyclohexene-1-carboxylate <=> (1R,6R)-6-Hydroxy-2-succinylcyclohexa-2,4-diene-1-carboxylate + Pyruvate (R08166, EC 4.2.99.20). Catalysed by 2-succinyl-6-hydroxy-2,4-cyclohexadiene-1-carboxylate synthase: J451_09555.
Step 4: (1R,6R)-6-Hydroxy-2-succinylcyclohexa-2,4-diene-1-carboxylate => 2-Succinylbenzoate. 2-Succinylbenzoate + H2O <=> (1R,6R)-6-Hydroxy-2-succinylcyclohexa-2,4-diene-1-carboxylate (R04031, EC 4.2.1.113). Catalysed by o-succinylbenzoate synthase: J451_12120.
Step 5: 2-Succinylbenzoate => 2-Succinylbenzoyl-CoA. ATP + 2-Succinylbenzoate + CoA <=> AMP + Diphosphate + 2-Succinylbenzoyl-CoA (R04030, EC 6.2.1.26). Catalysed by o-succinylbenzoate---CoA ligase: J451_13495.
Step 6: 2-Succinylbenzoyl-CoA => 1,4-Dihydroxy-2-naphthoyl-CoA. 2-Succinylbenzoyl-CoA <=> 1,4-Dihydroxy-2-naphthoyl-CoA + H2O (R07263, EC 4.1.3.36). Catalysed by naphthoate synthase: J451_06415.
Step 7: 1,4-Dihydroxy-2-naphthoyl-CoA => 1,4-Dihydroxy-2-naphthoate. 1,4-Dihydroxy-2-naphthoyl-CoA + H2O <=> 1,4-Dihydroxy-2-naphthoate + CoA (R07262, EC 3.1.2.28). Catalysed by 1,4-dihydroxy-2-naphthoyl-CoA hydrolase: J451_07240.
Step 8: 1,4-Dihydroxy-2-naphthoate + all-trans-Polyprenyl diphosphate => Demethylmenaquinol. all-trans-Polyprenyl diphosphate + 1,4-Dihydroxy-2-naphthoate <=> Demethylmenaquinol + Diphosphate + CO2 (R10757, EC 2.5.1.74). Catalysed by 1,4-dihydroxy-2-naphthoate polyprenyltransferase: J451_10295.
Step 9: Demethylmenaquinol => Menaquinol. Demethylmenaquinol + S-Adenosyl-L-methionine <=> Menaquinol + S-Adenosyl-L-homocysteine (R09736, EC 2.1.1.163). Catalysed by demethylmenaquinone methyltransferase / 2-methoxy-6-polyprenyl-1,4-benzoquinol methylase: ubiE (J451_06395).

Ubiquinone biosynthesis, prokaryotes, chorismate (+ polyprenyl-PP) => ubiquinol (module M00117, complete in this genome)
Step 1: Chorismate <=> 4-Hydroxybenzoate. 4-Hydroxybenzoate + Pyruvate <=> Chorismate (R01302, EC 4.1.3.40). Catalysed by chorismate lyase: J451_07775.
Step 2: 4-Hydroxybenzoate + all-trans-Polyprenyl diphosphate => 4-Hydroxy-3-polyprenylbenzoate. all-trans-Polyprenyl diphosphate + 4-Hydroxybenzoate <=> 4-Hydroxy-3-polyprenylbenzoate + Diphosphate (R05000, EC 2.5.1.39). Catalysed by 4-hydroxybenzoate polyprenyltransferase: ubiA (J451_02940).
Step 3: 4-Hydroxy-3-polyprenylbenzoate => 2-Polyprenylphenol. 2-Polyprenylphenol + CO2 <=> 4-Hydroxy-3-polyprenylbenzoate (R04985, EC 4.1.1.98). Catalysed by 4-hydroxy-3-polyprenylbenzoate decarboxylase: J451_05705; flavin prenyltransferase: J451_00420.
Step 4: 2-Polyprenylphenol => 2-Polyprenyl-6-hydroxyphenol. 2-Polyprenylphenol + NADPH + H+ + Oxygen <=> 2-Polyprenyl-6-hydroxyphenol + NADP+ + H2O (R08768, EC 1.14.13.240). Catalysed by 2-polyprenylphenol 6-hydroxylase: J451_04970.
Step 5: 2-Polyprenyl-6-hydroxyphenol => 2-Polyprenyl-6-methoxyphenol. 2-Polyprenyl-6-hydroxyphenol + S-Adenosyl-L-methionine <=> 2-Polyprenyl-6-methoxyphenol + S-Adenosyl-L-homocysteine (R08769, EC 2.1.1.222). Catalysed by 2-polyprenyl-6-hydroxyphenyl methylase / 3-demethylubiquinone-9 3-methyltransferase: J451_11675.
Step 6: 2-Polyprenyl-6-methoxyphenol => 2-Methoxy-6-all-trans-polyprenyl-1,4-benzoquinol. 2-Polyprenyl-6-methoxyphenol + Oxygen <=> 2-Methoxy-6-all-trans-polyprenyl-1,4-benzoquinol + H2O (R12658, EC 1.14.13.-). Catalysed by 2-octaprenyl-6-methoxyphenol hydroxylase: J451_11885.
Step 7: 2-Methoxy-6-all-trans-polyprenyl-1,4-benzoquinol => 5-Methoxy-2-methyl-3-(all-trans-polyprenyl)benzene-1,4-diol. S-Adenosyl-L-methionine + 2-Methoxy-6-all-trans-polyprenyl-1,4-benzoquinol <=> S-Adenosyl-L-homocysteine + 5-Methoxy-2-methyl-3-(all-trans-polyprenyl)benzene-1,4-diol (R09737, EC 2.1.1.201). Catalysed by demethylmenaquinone methyltransferase / 2-methoxy-6-polyprenyl-1,4-benzoquinol methylase: ubiE.
Step 8: 5-Methoxy-2-methyl-3-(all-trans-polyprenyl)benzene-1,4-diol => 3-Demethylubiquinol. 5-Methoxy-2-methyl-3-(all-trans-polyprenyl)benzene-1,4-diol + Reduced acceptor + Oxygen <=> 3-Demethylubiquinol + Acceptor + H2O (R12067, EC 1.14.99.60). Catalysed by 3-demethoxyubiquinol 3-hydroxylase: ubiF (J451_09455).
Step 9: 3-Demethylubiquinol => Ubiquinol. S-Adenosyl-L-methionine + 3-Demethylubiquinol <=> S-Adenosyl-L-homocysteine + Ubiquinol (R12657, EC 2.1.1.64). Catalysed by 2-polyprenyl-6-hydroxyphenyl methylase / 3-demethylubiquinone-9 3-methyltransferase: J451_11675.

Tetrahydrofolate biosynthesis, GTP => THF (module M00126, complete in this genome)
Step 1: GTP => Formamidopyrimidine nucleoside triphosphate. GTP + H2O <=> Formamidopyrimidine nucleoside triphosphate (R00428, EC 3.5.4.16). Catalysed by GTP cyclohydrolase IA: J451_04030.
Step 2: Formamidopyrimidine nucleoside triphosphate => 2,5-Diaminopyrimidine nucleoside triphosphate. Formamidopyrimidine nucleoside triphosphate + H2O <=> 2,5-Diaminopyrimidine nucleoside triphosphate + Formate (R05046, EC 3.5.4.16). Catalysed by GTP cyclohydrolase IA: J451_04030.
Step 3: 2,5-Diaminopyrimidine nucleoside triphosphate <=> 2,5-Diamino-6-(5'-triphosphoryl-3',4'-trihydroxy-2'-oxopentyl)-amino-4-oxopyrimidine (R05048, EC 3.5.4.16). Catalysed by GTP cyclohydrolase IA: J451_04030.
Step 4: 2,5-Diamino-6-(5'-triphosphoryl-3',4'-trihydroxy-2'-oxopentyl)-amino-4-oxopyrimidine => 7,8-Dihydroneopterin 3'-triphosphate. 7,8-Dihydroneopterin 3'-triphosphate + H2O <=> 2,5-Diamino-6-(5'-triphosphoryl-3',4'-trihydroxy-2'-oxopentyl)-amino-4-oxopyrimidine (R04639, EC 3.5.4.16). Catalysed by GTP cyclohydrolase IA: J451_04030.
Step 5: 7,8-Dihydroneopterin 3'-triphosphate => Dihydroneopterin phosphate. 7,8-Dihydroneopterin 3'-triphosphate + H2O <=> Dihydroneopterin phosphate + Diphosphate (R04638, EC 3.6.1.67). Catalysed by dihydroneopterin triphosphate diphosphatase: nudB (J451_11000).
Step 6: Dihydroneopterin phosphate => 7,8-Dihydroneopterin. Reaction R04621. No gene is listed for this step.
Step 7: 7,8-Dihydroneopterin => 6-(Hydroxymethyl)-7,8-dihydropterin. 7,8-Dihydroneopterin <=> Glycolaldehyde + 6-(Hydroxymethyl)-7,8-dihydropterin (R03504, EC 4.1.2.25). Catalysed by 7,8-dihydroneopterin aldolase/epimerase/oxygenase: folB (J451_03985).
Step 8: 6-(Hydroxymethyl)-7,8-dihydropterin => 6-Hydroxymethyl-7,8-dihydropterin diphosphate. ATP + 6-(Hydroxymethyl)-7,8-dihydropterin <=> AMP + 6-Hydroxymethyl-7,8-dihydropterin diphosphate (R03503, EC 2.7.6.3). Catalysed by 2-amino-4-hydroxy-6-hydroxymethyldihydropteridine diphosphokinase: J451_04760.
Step 9: From the product of step 7: 6-(Hydroxymethyl)-7,8-dihydropterin => Dihydropteroate. 6-(Hydroxymethyl)-7,8-dihydropterin + 4-Aminobenzoate <=> Dihydropteroate + H2O (R03066, EC 2.5.1.15). Catalysed by dihydropteroate synthase: folP (J451_06625).
Step 10: From the product of step 8: 6-Hydroxymethyl-7,8-dihydropterin diphosphate => Dihydropteroate. 6-Hydroxymethyl-7,8-dihydropterin diphosphate + 4-Aminobenzoate <=> Diphosphate + Dihydropteroate (R03067, EC 2.5.1.15). Catalysed by dihydropteroate synthase: folP.
Step 11: Dihydropteroate => Dihydrofolate. ATP + Dihydropteroate + L-Glutamate <=> ADP + Orthophosphate + Dihydrofolate (R02237, EC 6.3.2.12, 6.3.2.17). Catalysed by dihydrofolate synthase / folylpolyglutamate synthase: J451_01885.
Step 12: Dihydrofolate <=> Tetrahydrofolate. Tetrahydrofolate + NAD+ <=> Dihydrofolate + NADH + H+ (R00936, EC 1.5.1.3). Catalysed by dihydrofolate reductase: J451_13145. Alternatively: Tetrahydrofolate + NADP+ <=> Dihydrofolate + NADPH + H+ (R00939, EC 1.5.1.3). Catalysed by dihydrofolate reductase: J451_13145.

Pyrimidine ribonucleotide biosynthesis, UMP => UDP/UTP,CDP/CTP (module M00052, complete in this genome)
Step 1: UMP <=> UDP. ATP + UMP <=> ADP + UDP (R00158, EC 2.7.4.22). Catalysed by uridylate kinase: J451_03000.
Step 2: UDP <=> UTP. ATP + UDP <=> ADP + UTP (R00156, EC 2.7.4.6). Catalysed by nucleoside-diphosphate kinase: ndk (J451_12110).
Step 3: UTP => CTP. ATP + UTP + Ammonia <=> ADP + Orthophosphate + CTP (R00571, EC 6.3.4.2). Catalysed by CTP synthase: pyrG (J451_05495). Alternatively: ATP + UTP + L-Glutamine + H2O <=> ADP + Orthophosphate + CTP + L-Glutamate (R00573, EC 6.3.4.2). Catalysed by CTP synthase: pyrG.
Step 4: CTP <=> CDP. ATP + CDP <=> ADP + CTP (R00570, EC 2.7.4.6). Catalysed by nucleoside-diphosphate kinase: ndk.

Coenzyme A biosynthesis, pantothenate => CoA (module M00120, complete in this genome)
Step 1: Pantothenate => D-4'-Phosphopantothenate. ATP + Pantothenate <=> ADP + D-4'-Phosphopantothenate (R03018, EC 2.7.1.33). Catalysed by type I pantothenate kinase: J451_08845.
Step 2: D-4'-Phosphopantothenate => (R)-4'-Phosphopantothenoyl-L-cysteine. CTP + D-4'-Phosphopantothenate + L-Cysteine <=> CMP + Diphosphate + (R)-4'-Phosphopantothenoyl-L-cysteine (R04231, EC 6.3.2.5). Catalysed by phosphopantothenoylcysteine decarboxylase / phosphopantothenate---cysteine ligase: J451_09740.
Step 3: (R)-4'-Phosphopantothenoyl-L-cysteine => Pantetheine 4'-phosphate. (R)-4'-Phosphopantothenoyl-L-cysteine <=> Pantetheine 4'-phosphate + CO2 (R03269, EC 4.1.1.36). Catalysed by phosphopantothenoylcysteine decarboxylase / phosphopantothenate---cysteine ligase: J451_09740.
Step 4: Pantetheine 4'-phosphate => Dephospho-CoA. ATP + Pantetheine 4'-phosphate <=> Diphosphate + Dephospho-CoA (R03035, EC 2.7.7.3). Catalysed by pantetheine-phosphate adenylyltransferase: coaD (J451_04125).
Step 5: Dephospho-CoA => CoA. ATP + Dephospho-CoA <=> ADP + CoA (R00130, EC 2.7.1.24). Catalysed by dephospho-CoA kinase: J451_13180.

Biotin biosynthesis, pimeloyl-ACP/CoA => biotin (module M00123, complete in this genome)
Step 1: Pimeloyl-[acyl-carrier protein] => 8-Amino-7-oxononanoate. Pimeloyl-[acyl-carrier protein] + L-Alanine <=> 8-Amino-7-oxononanoate + Acyl-carrier protein + CO2 (R10124, EC 2.3.1.47). Catalysed by 8-amino-7-oxononanoate synthase: J451_12690.
Step 2: New starting compound: Pimeloyl-CoA => 8-Amino-7-oxononanoate. Pimeloyl-CoA + L-Alanine <=> 8-Amino-7-oxononanoate + CoA + CO2 (R03210, EC 2.3.1.47). Catalysed by 8-amino-7-oxononanoate synthase: J451_12690.
Step 3: 8-Amino-7-oxononanoate => 7,8-Diaminononanoate. S-Adenosyl-L-methionine + 8-Amino-7-oxononanoate <=> S-Adenosyl-4-methylthio-2-oxobutanoate + 7,8-Diaminononanoate (R03231, EC 2.6.1.62). Catalysed by adenosylmethionine---8-amino-7-oxononanoate aminotransferase: J451_12695.
Step 4: 7,8-Diaminononanoate => Dethiobiotin. ATP + 7,8-Diaminononanoate + CO2 <=> ADP + Orthophosphate + Dethiobiotin (R03182, EC 6.3.3.3). Catalysed by dethiobiotin synthetase: J451_02170, J451_12675.
Step 5: Dethiobiotin => Biotin. Dethiobiotin + Sulfur donor + 2 S-Adenosyl-L-methionine + 2 e- + 2 H+ <=> Biotin + 2 L-Methionine + 2 5'-Deoxyadenosine (R01078, EC 2.8.1.6). Catalysed by biotin synthase: J451_13325.

Molybdenum cofactor biosynthesis, GTP => molybdenum cofactor (module M00880, complete in this genome)
Step 1: GTP => (8S)-3',8-Cyclo-7,8-dihydroguanosine 5'-triphosphate. GTP + S-Adenosyl-L-methionine + Reduced acceptor <=> (8S)-3',8-Cyclo-7,8-dihydroguanosine 5'-triphosphate + 5'-Deoxyadenosine + L-Methionine + Acceptor (R09394, EC 4.1.99.22). Catalysed by GTP 3',8-cyclase: J451_01920.
Step 2: (8S)-3',8-Cyclo-7,8-dihydroguanosine 5'-triphosphate => Precursor Z. (8S)-3',8-Cyclo-7,8-dihydroguanosine 5'-triphosphate + H2O <=> Precursor Z + Diphosphate (R11372, EC 4.6.1.17). Catalysed by cyclic pyranopterin monophosphate synthase: moaC (J451_01915).
Step 3: Precursor Z => Molybdopterin. Precursor Z + 2 Thiocarboxy-[sulfur-carrier protein] <=> Molybdopterin + 2 Sulfur-carrier protein (R09395, EC 2.8.1.12). Catalysed by molybdopterin synthase catalytic subunit: moaE (J451_01905).
Step 4: Molybdopterin => Adenylated molybdopterin. ATP + Molybdopterin <=> Diphosphate + Adenylated molybdopterin (R09726, EC 2.7.7.75). Catalysed by molybdopterin adenylyltransferase: mogA (J451_08820).
Step 5: Adenylated molybdopterin => Molybdoenzyme molybdenum cofactor. Adenylated molybdopterin + Molybdate <=> Molybdoenzyme molybdenum cofactor + AMP + H2O (R09735, EC 2.10.1.1). Catalysed by molybdopterin molybdotransferase: J451_03535.

Adenine ribonucleotide biosynthesis, IMP => ADP,ATP (module M00049, complete in this genome)
Step 1: IMP => N6-(1,2-Dicarboxyethyl)-AMP. GTP + IMP + L-Aspartate <=> GDP + Orthophosphate + N6-(1,2-Dicarboxyethyl)-AMP (R01135, EC 6.3.4.4). Catalysed by adenylosuccinate synthase: J451_03935.
Step 2: N6-(1,2-Dicarboxyethyl)-AMP => AMP. N6-(1,2-Dicarboxyethyl)-AMP <=> Fumarate + AMP (R01083, EC 4.3.2.2). Catalysed by adenylosuccinate lyase: J451_02950.
Step 3: AMP => ADP. ATP + AMP <=> 2 ADP (R00127, EC 2.7.4.3). Catalysed by adenylate kinase: adk (J451_11240).
Step 4: ADP => ATP. ATP + NDP <=> ADP + Nucleoside triphosphate (R00331, EC 2.7.4.6). Catalysed by nucleoside-diphosphate kinase: ndk.

Lipoic acid biosynthesis, plants and bacteria, octanoyl-ACP => dihydrolipoyl-E2/H (module M00881, complete in this genome)
Step 1: Octanoyl-[acp] => [Lipoyl-carrier protein E2]-N6-octanoyl-L-lysine. Octanoyl-[acp] + Lipoyl-carrier protein E2 <=> [Lipoyl-carrier protein E2]-N6-octanoyl-L-lysine + Acyl-carrier protein (R12427, EC 2.3.1.181). Catalysed by lipoyl(octanoyl) transferase: J451_07600.
Step 2: [Lipoyl-carrier protein E2]-N6-octanoyl-L-lysine => Enzyme N6-(dihydrolipoyl)lysine. [Lipoyl-carrier protein E2]-N6-octanoyl-L-lysine + [Fe-S] cluster scaffold protein carrying a [4Fe-4S]2+ cluster + 2 S-Adenosyl-L-methionine + 2 Reduced [2Fe-2S] ferredoxin + 8 H+ <=> Enzyme N6-(dihydrolipoyl)lysine + [Fe-S] cluster scaffold protein + 2 Hydrogen sulfide + 4 Fe2+ + 2 L-Methionine + 2 5'-Deoxyadenosine + 2 Oxidized [2Fe-2S] ferredoxin (R12423, EC 2.8.1.8). Catalysed by lipoyl synthase: J451_07595.
Step 3: From the substrate of step 1: Octanoyl-[acp] => [Glycine cleavage system H]-N6-octanoyl-L-lysine. Octanoyl-[acp] + Glycine cleavage system H <=> [Glycine cleavage system H]-N6-octanoyl-L-lysine + Acyl-carrier protein (R12428, EC 2.3.1.181). Catalysed by lipoyl(octanoyl) transferase: J451_07600.
Step 4: [Glycine cleavage system H]-N6-octanoyl-L-lysine => Dihydrolipoylprotein. [Glycine cleavage system H]-N6-octanoyl-L-lysine + [Fe-S] cluster scaffold protein carrying a [4Fe-4S]2+ cluster + 2 S-Adenosyl-L-methionine + 2 Reduced [2Fe-2S] ferredoxin + 8 H+ <=> Dihydrolipoylprotein + [Fe-S] cluster scaffold protein + 2 Hydrogen sulfide + 4 Fe2+ + 2 L-Methionine + 2 5'-Deoxyadenosine + 2 Oxidized [2Fe-2S] ferredoxin (R12424, EC 2.8.1.8). Catalysed by lipoyl synthase: J451_07595.

Riboflavin biosynthesis, plants and bacteria, GTP => riboflavin/FMN/FAD (module M00125, partly present)
Step 1: GTP => 2,5-Diamino-6-(5-phospho-D-ribosylamino)pyrimidin-4(3H)-one. GTP + 4 H2O <=> Formate + 2,5-Diamino-6-(5-phospho-D-ribosylamino)pyrimidin-4(3H)-one + 2 Orthophosphate (R00425, EC 3.5.4.25). Catalysed by 3,4-dihydroxy 2-butanone 4-phosphate synthase / GTP cyclohydrolase II: J451_12260.
Step 2: 2,5-Diamino-6-(5-phospho-D-ribosylamino)pyrimidin-4(3H)-one => 5-Amino-6-(5'-phosphoribosylamino)uracil. 2,5-Diamino-6-(5-phospho-D-ribosylamino)pyrimidin-4(3H)-one + H2O <=> 5-Amino-6-(5'-phosphoribosylamino)uracil + Ammonia (R03459, EC 3.5.4.26). Catalysed by diaminohydroxyphosphoribosylaminopyrimidine deaminase / 5-amino-6-(5-phosphoribosylamino)uracil reductase: J451_12250.
Step 3: 5-Amino-6-(5'-phosphoribosylamino)uracil => 5-Amino-6-(5'-phospho-D-ribitylamino)uracil. 5-Amino-6-(5'-phospho-D-ribitylamino)uracil + NADP+ <=> 5-Amino-6-(5'-phosphoribosylamino)uracil + NADPH + H+ (R03458, EC 1.1.1.193). Catalysed by diaminohydroxyphosphoribosylaminopyrimidine deaminase / 5-amino-6-(5-phosphoribosylamino)uracil reductase: J451_12250.
Step 4: 5-Amino-6-(5'-phospho-D-ribitylamino)uracil => 5-Amino-6-(1-D-ribitylamino)uracil. Reaction R07280. No gene is listed for this step.
Step 5: New starting compound: D-Ribulose 5-phosphate => L-3,4-Dihydroxybutan-2-one 4-phosphate. D-Ribulose 5-phosphate <=> L-3,4-Dihydroxybutan-2-one 4-phosphate + Formate (R07281, EC 4.1.99.12). Catalysed by 3,4-dihydroxy 2-butanone 4-phosphate synthase / GTP cyclohydrolase II: J451_12260.
Step 6: 5-Amino-6-(1-D-ribitylamino)uracil + L-3,4-Dihydroxybutan-2-one 4-phosphate => 6,7-Dimethyl-8-(D-ribityl)lumazine. 5-Amino-6-(1-D-ribitylamino)uracil + L-3,4-Dihydroxybutan-2-one 4-phosphate <=> 6,7-Dimethyl-8-(D-ribityl)lumazine + 2 H2O + Orthophosphate (R04457, EC 2.5.1.78). Catalysed by 6,7-dimethyl-8-ribityllumazine synthase: ribH (J451_12265).
Step 7: 6,7-Dimethyl-8-(D-ribityl)lumazine => Riboflavin. 2 6,7-Dimethyl-8-(D-ribityl)lumazine <=> Riboflavin + 5-Amino-6-(1-D-ribitylamino)uracil (R00066, EC 2.5.1.9). Catalysed by riboflavin synthase: J451_12255.
Step 8: Riboflavin => FMN. ATP + Riboflavin <=> ADP + FMN (R00549, EC 2.7.1.26). Catalysed by riboflavin kinase / FMN adenylyltransferase: J451_10365.
Step 9: FMN => FAD. ATP + FMN <=> Diphosphate + FAD (R00161, EC 2.7.7.2). Catalysed by riboflavin kinase / FMN adenylyltransferase: J451_10365.

De novo pyrimidine biosynthesis, glutamine (+ PRPP) => UMP (module M00051, partly present)
Step 1: L-Glutamine => Carbamoyl phosphate. 2 ATP + L-Glutamine + HCO3- + H2O <=> 2 ADP + Orthophosphate + L-Glutamate + Carbamoyl phosphate (R00575, EC 6.3.5.5). Catalysed by carbamoyl-phosphate synthase large subunit: carB (J451_08035); carbamoyl-phosphate synthase small subunit: J451_08040.
Step 2: Carbamoyl phosphate => N-Carbamoyl-L-aspartate. Reaction R01397. No gene is listed for this step.
Step 3: N-Carbamoyl-L-aspartate => (S)-Dihydroorotate. Reaction R01993. No gene is listed for this step.
Step 4: (S)-Dihydroorotate => Orotate. (S)-Dihydroorotate + Fumarate <=> Orotate + Succinate (R01867, EC 1.3.98.1). Catalysed by dihydroorotate dehydrogenase (fumarate): J451_11895. Alternatively: (S)-Dihydroorotate + Quinone <=> Orotate + Hydroquinone (R01868, EC 1.3.5.2). Catalysed by dihydroorotate dehydrogenase: J451_00135.
Step 5: Orotate + 5-Phospho-alpha-D-ribose 1-diphosphate => Orotidine 5'-phosphate. Orotidine 5'-phosphate + Diphosphate <=> Orotate + 5-Phospho-alpha-D-ribose 1-diphosphate (R01870, EC 2.4.2.10). Catalysed by orotate phosphoribosyltransferase: pyrE (J451_12180).
Step 6: Orotidine 5'-phosphate => UMP. Orotidine 5'-phosphate <=> UMP + CO2 (R00965, EC 4.1.1.23). Catalysed by orotidine-5'-phosphate decarboxylase: J451_01640.

C1-unit interconversion, prokaryotes (module M00140, partly present)
Step 1: Tetrahydrofolate => 5,10-Methylenetetrahydrofolate. 5,10-Methylenetetrahydrofolate + Glycine + H2O <=> Tetrahydrofolate + L-Serine (R00945, EC 2.1.2.1). Catalysed by glycine hydroxymethyltransferase: J451_05105.
Step 2: 5,10-Methylenetetrahydrofolate <=> 5,10-Methenyltetrahydrofolate. 5,10-Methylenetetrahydrofolate + NADP+ <=> 5,10-Methenyltetrahydrofolate + NADPH (R01220, EC 1.5.1.5). Catalysed by methylenetetrahydrofolate dehydrogenase (NADP+) / methenyltetrahydrofolate cyclohydrolase: J451_03805.
Step 3: 5,10-Methenyltetrahydrofolate <=> 10-Formyltetrahydrofolate. 5,10-Methenyltetrahydrofolate + H2O <=> 10-Formyltetrahydrofolate + H+ (R01655, EC 3.5.4.9). Catalysed by methylenetetrahydrofolate dehydrogenase (NADP+) / methenyltetrahydrofolate cyclohydrolase: J451_03805.
Step 4: 10-Formyltetrahydrofolate => Tetrahydrofolate. Reaction R00943. No gene is listed for this step.

Glutathione biosynthesis, glutamate => glutathione (module M00118, partly present)
Step 1: L-Glutamate => gamma-L-Glutamyl-L-cysteine. ATP + L-Glutamate + L-Cysteine <=> ADP + Orthophosphate + gamma-L-Glutamyl-L-cysteine (R00894, EC 6.3.2.2). Catalysed by glutamate---cysteine ligase: J451_06235.
Step 2: gamma-L-Glutamyl-L-cysteine => Glutathione. ATP + gamma-L-Glutamyl-L-cysteine + Glycine <=> ADP + Orthophosphate + Glutathione (R00497, EC 6.3.2.3). Catalysed by glutamate---cysteine ligase / glutathione synthase: J451_06235.

Further reactions
- Uroporphyrinogen III => Precorrin 2. 2 S-Adenosyl-L-methionine + Uroporphyrinogen III <=> 2 S-Adenosyl-L-homocysteine + Precorrin 2 (R03194, EC 2.1.1.107). Catalysed by uroporphyrin-III C-methyltransferase: J451_04075.
- Adenylyl-[sulfur-carrier protein] => Thiocarboxy-[sulfur-carrier protein]. [Enzyme]-S-sulfanylcysteine + Adenylyl-[sulfur-carrier protein] + Reduced acceptor <=> AMP + Thiocarboxy-[sulfur-carrier protein] + [Enzyme]-cysteine + Acceptor (R07461, EC 2.8.1.4). Catalysed by tRNA uracil 4-sulfurtransferase: J451_03800.
- 4-Amino-2-methyl-5-(phosphooxymethyl)pyrimidine => 4-Amino-5-hydroxymethyl-2-methylpyrimidine diphosphate. ATP + 4-Amino-2-methyl-5-(phosphooxymethyl)pyrimidine <=> ADP + 4-Amino-5-hydroxymethyl-2-methylpyrimidine diphosphate (R04509, EC 2.7.4.7). Catalysed by hydroxymethylpyrimidine kinase / phosphomethylpyrimidine kinase / thiamine-phosphate diphosphorylase: J451_10870.
- 4-Amino-5-hydroxymethyl-2-methylpyrimidine diphosphate + 2-(2-Carboxy-4-methylthiazol-5-yl)ethyl phosphate => Thiamin monophosphate. 4-Amino-5-hydroxymethyl-2-methylpyrimidine diphosphate + 2-(2-Carboxy-4-methylthiazol-5-yl)ethyl phosphate <=> Thiamin monophosphate + Diphosphate + CO2 (R10712, EC 2.5.1.3). Catalysed by hydroxymethylpyrimidine kinase / phosphomethylpyrimidine kinase / thiamine-phosphate diphosphorylase: J451_10870.
- Thiamin monophosphate => Thiamin diphosphate. ATP + Thiamin monophosphate <=> ADP + Thiamin diphosphate (R00617, EC 2.7.4.16). Catalysed by thiamine-monophosphate kinase: J451_04600.
- Coproporphyrin III => Fe-coproporphyrin III. Fe-coproporphyrin III + 2 H+ <=> Coproporphyrin III + Fe2+ (R11329, EC 4.99.1.9). Catalysed by protoporphyrin/coproporphyrin ferrochelatase: J451_10195.
- L-Formylkynurenine => L-Kynurenine. L-Formylkynurenine + H2O <=> Formate + L-Kynurenine (R01959, EC 3.5.1.9). Catalysed by arylformamidase: J451_08695.
- D-Glucose 1-phosphate => UDP-glucose. UTP + D-Glucose 1-phosphate <=> Diphosphate + UDP-glucose (R00289, EC 2.7.7.9). Catalysed by UTP--glucose-1-phosphate uridylyltransferase: J451_01455.
- L-Gulonate => L-Gulono-1,4-lactone. L-Gulono-1,4-lactone + H2O <=> L-Gulonate (R02933, EC 3.1.1.17). Catalysed by gluconolactonase: J451_07975.
- 2-Oxo-3-hydroxy-4-phosphobutanoate <=> O-Phospho-4-hydroxy-L-threonine. O-Phospho-4-hydroxy-L-threonine + 2-Oxoglutarate <=> 2-Oxo-3-hydroxy-4-phosphobutanoate + L-Glutamate (R05085, EC 2.6.1.52). Catalysed by phosphoserine aminotransferase: J451_00230.
- Pyridoxine phosphate => Pyridoxal phosphate. Pyridoxine phosphate + Oxygen <=> Hydrogen peroxide + Pyridoxal phosphate (R00278, EC 1.4.3.5). Catalysed by pyridoxamine 5'-phosphate oxidase: J451_08205.
- L-Valine <=> 3-Methyl-2-oxobutanoic acid. L-Valine + 2-Oxoglutarate <=> 3-Methyl-2-oxobutanoic acid + L-Glutamate (R01214, EC 2.6.1.42). Catalysed by branched-chain amino acid aminotransferase: J451_04670.
- 8-Amino-7-(carboxyamino)nonanoate => Dethiobiotin. 8-Amino-7-(carboxyamino)nonanoate + ATP <=> Dethiobiotin + ADP + Orthophosphate (R12934, EC 6.3.3.3). Catalysed by dethiobiotin synthetase: J451_02170, J451_12675.
- D-Ribose 5-phosphate + D-Glyceraldehyde 3-phosphate + L-Glutamine => Pyridoxal phosphate. D-Ribose 5-phosphate + D-Glyceraldehyde 3-phosphate + L-Glutamine <=> Pyridoxal phosphate + L-Glutamate + 3 H2O + Orthophosphate (R10089, EC 4.3.3.6). Catalysed by pyridoxal 5'-phosphate synthase pdxS subunit: J451_06835; pyridoxal 5'-phosphate synthase pdxT subunit: J451_06840.
- Chorismate => 4-Amino-4-deoxychorismate. Chorismate + L-Glutamine <=> 4-Amino-4-deoxychorismate + L-Glutamate (R01716, EC 2.6.1.85). Catalysed by para-aminobenzoate synthetase component II: J451_05220; para-aminobenzoate synthetase component I: J451_05230.
- 4-Amino-4-deoxychorismate => 4-Aminobenzoate. 4-Amino-4-deoxychorismate <=> 4-Aminobenzoate + Pyruvate (R05553, EC 4.1.3.38). Catalysed by 4-amino-4-deoxychorismate lyase: J451_05235.
- Phylloquinone => Phylloquinol. Phylloquinone + NADH + H+ <=> Phylloquinol + NAD+ (R03816, EC 1.6.5.2). Catalysed by NAD(P)H dehydrogenase (quinone): J451_09795.
- GTP => 7,8-Dihydroneopterin 3'-triphosphate. GTP + H2O <=> 7,8-Dihydroneopterin 3'-triphosphate + Formate (R00424, EC 3.5.4.16). Catalysed by GTP cyclohydrolase IA: J451_04030.
- 7,8-Dihydroneopterin 3'-triphosphate => 6-Pyruvoyltetrahydropterin. 7,8-Dihydroneopterin 3'-triphosphate <=> 6-Pyruvoyltetrahydropterin + Triphosphate (R04286, EC 4.2.3.12). Catalysed by 6-pyruvoyltetrahydropterin/6-carboxytetrahydropterin synthase: J451_04385.
- 4-Methyl-5-(2-phosphooxyethyl)thiazole + 4-Amino-5-hydroxymethyl-2-methylpyrimidine diphosphate => Thiamin monophosphate. 4-Amino-5-hydroxymethyl-2-methylpyrimidine diphosphate + 4-Methyl-5-(2-phosphooxyethyl)thiazole <=> Diphosphate + Thiamin monophosphate (R03223, EC 2.5.1.3). Catalysed by hydroxymethylpyrimidine kinase / phosphomethylpyrimidine kinase / thiamine-phosphate diphosphorylase: J451_10870.
- Menaquinone => Menaquinol. Menaquinone + H+ + NADH <=> Menaquinol + NAD+ (R02964, EC 1.6.5.2). Catalysed by NAD(P)H dehydrogenase (quinone): J451_09795.
- NAD+ => NADP+. ATP + NAD+ <=> ADP + NADP+ (R00104, EC 2.7.1.23). Catalysed by NAD+ kinase: ppnK (J451_05130).
- Dihydrofolate <=> Folate. Dihydrofolate + NAD+ <=> Folate + NADH + H+ (R02235, EC 1.5.1.3). Catalysed by dihydrofolate reductase: J451_13145.
- Folate => Tetrahydrofolate. Tetrahydrofolate + 2 NAD+ <=> Folate + 2 NADH + 2 H+ (R00937, EC 1.5.1.3). Catalysed by dihydrofolate reductase: J451_13145.
- Tetrahydrofolate <=> THF-L-glutamate. ATP + Tetrahydrofolate + L-Glutamate <=> ADP + Orthophosphate + THF-L-glutamate (R00942, EC 6.3.2.17). Catalysed by dihydrofolate synthase / folylpolyglutamate synthase: J451_01885.
- Folate => Tetrahydrofolate. Tetrahydrofolate + 2 NADP+ <=> Folate + 2 NADPH + 2 H+ (R00940, EC 1.5.1.3). Catalysed by dihydrofolate reductase: J451_13145.
- Dihydrofolate <=> Folate. Dihydrofolate + NADP+ <=> Folate + NADPH + H+ (R02236, EC 1.5.1.3). Catalysed by dihydrofolate reductase: J451_13145.
- 4-Amino-5-hydroxymethyl-2-methylpyrimidine => 4-Amino-2-methyl-5-(phosphooxymethyl)pyrimidine. ATP + 4-Amino-5-hydroxymethyl-2-methylpyrimidine <=> ADP + 4-Amino-2-methyl-5-(phosphooxymethyl)pyrimidine (R03471, EC 2.7.1.49). Catalysed by hydroxymethylpyrimidine kinase / phosphomethylpyrimidine kinase / thiamine-phosphate diphosphorylase: J451_10870.
- 5-(2-Hydroxyethyl)-4-methylthiazole => 4-Methyl-5-(2-phosphooxyethyl)thiazole. ATP + 5-(2-Hydroxyethyl)-4-methylthiazole <=> ADP + 4-Methyl-5-(2-phosphooxyethyl)thiazole (R04448, EC 2.7.1.50). Catalysed by hydroxyethylthiazole kinase: J451_10880.
- Enzyme N6-(dihydrolipoyl)lysine <=> Enzyme N6-(lipoyl)lysine. Enzyme N6-(dihydrolipoyl)lysine + NAD+ <=> Enzyme N6-(lipoyl)lysine + NADH + H+ (R07618, EC 1.8.1.4). Catalysed by dihydrolipoyl dehydrogenase: J451_00150.
- Pyridoxal <=> Pyridoxal phosphate. ATP + Pyridoxal <=> ADP + Pyridoxal phosphate (R00174, EC 2.7.1.35). Catalysed by pyridoxine kinase: J451_07275.
- L-Methionine => S-Adenosyl-L-methionine. Orthophosphate + Diphosphate + S-Adenosyl-L-methionine <=> ATP + L-Methionine + H2O (R00177, EC 2.5.1.6). Catalysed by S-adenosylmethionine synthetase: J451_11735.
- Pyridoxine <=> Pyridoxine phosphate. ATP + Pyridoxine <=> ADP + Pyridoxine phosphate (R01909, EC 2.7.1.35). Catalysed by pyridoxine kinase: J451_07275.
- L-Cysteine => [Enzyme]-S-sulfanylcysteine. [Enzyme]-cysteine + L-Cysteine <=> [Enzyme]-S-sulfanylcysteine + L-Alanine (R07460, EC 2.8.1.7). Catalysed by cysteine desulfurase: J451_13075.
- 7,8-Dihydrobiopterin => Tetrahydrobiopterin. Tetrahydrobiopterin + NADP+ <=> 7,8-Dihydrobiopterin + NADPH + H+ (R11765, EC 1.5.1.3). Catalysed by dihydrofolate reductase: J451_13145.
- THF-polyglutamate <=> THF-polyglutamate. ATP + THF-polyglutamate(n) + L-Glutamate <=> ADP + Orthophosphate + THF-polyglutamate(n+1) (R04241, EC 6.3.2.17). Catalysed by dihydrofolate synthase / folylpolyglutamate synthase: J451_01885.

Modules complete in this genome
- Tetrahydrofolate biosynthesis, GTP => THF (M00126)
- Adenine ribonucleotide biosynthesis, IMP => ADP,ATP (M00049)
- Pyrimidine ribonucleotide biosynthesis, UMP => UDP/UTP,CDP/CTP (M00052)
- Menaquinone biosynthesis, chorismate (+ polyprenyl-PP) => menaquinol (M00116)
- Ubiquinone biosynthesis, prokaryotes, chorismate (+ polyprenyl-PP) => ubiquinol (M00117)
- Coenzyme A biosynthesis, pantothenate => CoA (M00120)
- Heme biosynthesis, plants and bacteria, glutamate => heme (M00121)
- Biotin biosynthesis, pimeloyl-ACP/CoA => biotin (M00123)
- Pimeloyl-ACP biosynthesis, BioC-BioH pathway, malonyl-ACP => pimeloyl-ACP (M00572)
- Lipoic acid biosynthesis, plants and bacteria, octanoyl-ACP => dihydrolipoyl-E2/H (M00881)
- Molybdenum cofactor biosynthesis, GTP => molybdenum cofactor (M00880)
- Pyridoxal phosphate biosynthesis, R5P + glyceraldehyde-3P + glutamine => pyridoxal-P (M00916)
